AGORA2 Streptococcus mutans U2A: Cholesterol metabolism
Organism: Streptococcus mutans U2A
4 reactions and 4 genes.

reaction | equation | compartment | EC | gene rule | PMID
Dimethylallyltranstransferase | Dimethylallyl diphosphate + Isopentenyl diphosphate => Geranyl diphosphate + Diphosphate | cytosol | 2.5.1.1 | SMU86_RS09380 and unknown genes | -
Geranyltranstransferase | Geranyl diphosphate + Isopentenyl diphosphate => Farnesyl diphosphate + Diphosphate | cytosol | 2.5.1.10 | (unknown gene and SMU86_RS09380 and unknown genes or SMU86_RS09380 | -
Farnesyltranstransferase (Trans, Trans, Cis-Geranylgeranyl Diphosphate-Generating) | Farnesyl diphosphate + Isopentenyl diphosphate => Diphosphate + trans,trans,cis-Geranylgeranyl diphosphate | cytosol | 2.5.1.- | SMU86_RS06855 | -
Squalene epoxidase (nad[c]) | H+ + NADH + O2 + squalene => (S)-2,3-epoxysqualene + H2O + NAD+ | cytosol | - | WP_002270599.1 or WP_002263434.1 | -

Genes: SMU86_RS09380, SMU86_RS06855, WP_002270599.1, WP_002263434.1